4-oxopentanoate degradation in an organism or community that the file does not name
Subsystem of Generated from BioCyc Pathway/Genome Database (SystemsBioinformatics/pub-data), a genome-scale metabolic model of an organism or community that the file does not name. It holds 10 reactions and 5 genes.

1. RXN-19192, EC 6.2.1.2
   4-hydroxypentanoate + ATP + CoA -> 4-hydroxypentanoyl-CoA + AMP + diphosphate  (CCO-CYTOSOL)
   Note: BIOCYC: RXN-19192

2. RXN-19187, EC 2.7.1.-
   4-hydroxypentanoyl-CoA + ATP -> 4-(phosphooxy)pentanoyl-CoA + ADP + H+  (CCO-CYTOSOL)
   Note: BIOCYC: RXN-19187

3. RXN-19188
   4-(phosphooxy)pentanoyl-CoA -> 3-pentenoyl-CoA + phosphate  (CCO-CYTOSOL)
   Note: BIOCYC: RXN-19188

4. RXN-19189
   3-pentenoyl-CoA <-> 2-pentenoyl-CoA  (CCO-CYTOSOL)
   Note: BIOCYC: RXN-19189

5. RXN-19190
   2-pentenoyl-CoA + H2O -> (3R)-3-hydroxypentanoyl-CoA  (CCO-CYTOSOL)
   Note: BIOCYC: RXN-19190

6. RXN-12560, EC 1.1.1.36
   (3R)-3-hydroxypentanoyl-CoA + NADP+ -> 3-oxopentanoyl-CoA + NADPH + H+  (CCO-CYTOSOL)
   Genes: (BP0772) or (BP1150)
   Note: BIOCYC: RXN-12560

7. RXN-12561, EC 2.3.1.9
   3-oxopentanoyl-CoA + CoA -> propanoyl-CoA + acetyl-CoA  (CCO-CYTOSOL)
   Genes: (BP0332) or (BP0447) or (BP2759)
   Note: BIOCYC: RXN-12561

8. RXN-19185, EC 6.2.1.2
   4-oxopentanoate + ATP + CoA -> 4-oxopentanoyl-CoA + AMP + diphosphate  (CCO-CYTOSOL)
   Note: BIOCYC: RXN-19185

9. RXN-19186-CPD-20682/NAD//CPD-20681/NADH/PROTON.37., EC 1.1.1.-
   4-oxopentanoyl-CoA + NADH + H+ -> 4-hydroxypentanoyl-CoA + NAD+  (CCO-CYTOSOL)
   Note: BIOCYC: RXN-19186

10. RXN-19186-CPD-20682/NADP//CPD-20681/NADPH/PROTON.39., EC 1.1.1.-
   4-oxopentanoyl-CoA + NADPH + H+ -> 4-hydroxypentanoyl-CoA + NADP+  (CCO-CYTOSOL)
   Note: BIOCYC: RXN-19186

Genes: BP0772, BP1150, BP0332, BP0447, BP2759